A KEGG organism pathway
Organism: Escherichia coli B C3029 (Prokaryotes > Bacteria > Enterobacteria > Escherichia)
The steps and any description are KEGG's general ones. This genome's genes are matched to them by orthology.

[Reactions]
  trans-3-Chloro-2-propene-1-ol => trans-3-Chloroallyl aldehyde. trans-3-Chloro-2-propene-1-ol + NAD+ <=> trans-3-Chloroallyl aldehyde + NADH + H+ (R05233, EC 1.1.1.1). Catalysed by S-(hydroxymethyl)glutathione dehydrogenase / alcohol dehydrogenase: C3029_05385; acetaldehyde dehydrogenase / alcohol dehydrogenase: C3029_10605; alcohol dehydrogenase, propanol-preferring: adhP (C3029_11765); alcohol dehydrogenase: C3029_22060.
  cis-3-Chloro-2-propene-1-ol => cis-3-Chloroallyl aldehyde. cis-3-Chloro-2-propene-1-ol + NAD+ <=> cis-3-Chloroallyl aldehyde + NADH + H+ (R05234, EC 1.1.1.1). Catalysed by S-(hydroxymethyl)glutathione dehydrogenase / alcohol dehydrogenase: C3029_05385; acetaldehyde dehydrogenase / alcohol dehydrogenase: C3029_10605; alcohol dehydrogenase, propanol-preferring: adhP; alcohol dehydrogenase: C3029_22060.

[Compounds on the reference map, across all species]
CO2; Acetyl-CoA; Glyoxylate; Formate; Formaldehyde; Acetaldehyde; Glycolate; Oxalate; 3-Oxopropanoate; CO; Ethylene glycol; Acetylene; Dichloromethane; Ethylene; Ethylene oxide; trans-1,3-Dichloropropene; cis-1,3-Dichloropropene; trans-3-Chloro-2-propene-1-ol; cis-3-Chloro-2-propene-1-ol; trans-3-Chloroallyl aldehyde; trans-3-Chloroacrylic acid; cis-3-Chloroacrylic acid; 1,2-Dichloroethane; 2-Chloroethanol; Chloroacetaldehyde; Chloroacetic acid; Tetrachloroethene; Trichloroethene; trans-1,2-Dichloroethene; cis-1,2-Dichloroethene; Vinyl chloride; Trichloroethanol; TCE epoxide; Dichloroacetate; Trichloroacetate; Chloral; cis-3-Chloroallyl aldehyde; 1,1,1-Trichloroethane; 1,1-Dichloroethane; Chloroethane; Chloroethylene oxide; 2-Hydroxyethyl-CoM; 2-Chloro-2-hydroxyethyl-CoM

Name of this pathway: Chloroalkane and chloroalkene degradation - Escherichia coli B C3029
KEGG pathway ecob00625
Class: Metabolism > Xenobiotics biodegradation and metabolism

[Related pathways]
  Pyruvate metabolism; Glyoxylate and dicarboxylate metabolism; Methane metabolism
